# Phospholipid Biosynthesis CL(15:1(9Z)/15:1(9Z)/18:1(9Z)/22:0) (PW761515)

Organism: Escherichia coli
Category: Metabolic

## Summary
Phospholipids are membrane components in E. coli. The major phospholipids of E. coli are phosphatidylethanolamine, phosphatidylglycerol and cardiolipin. All phospholipids contain sn-glycerol-3-phosphate esterified with fatty acids at the sn-1 and sn-2 positions. The reaction starts from a glycerone phosphate (dihydroxyacetone phosphate) produced in glycolysis. The glycerone phosphate is transformed to a sn-glycerol 3-phosphate (glycerol 3 phosphate) by NADPH driven glycerol-3-phosphate dehydrogenase. Sn-glycerol 3-phosphate is transformed to a 1-acyl-sn-glycerol 3-phosphate(1-oleyl-2-lyso-phosphatidate , 1-palmitoylglycerol 3-phosphate , 1-stearoyl-sn-glycerol 3-phosphate). This can be achieve by a sn-glycerol-3-phosphate 1-0-acyltransferase that interacts either with a long-chain acyl-CoA or with an acyl-[acp]. The 1-acyl-sn-glycerol 3-phosphate is transformed into a 1,2-diacyl-sn-glycerol 3-phosphate through a 1-acylglycerol-3-phosphate O-acyltransferase. This compound is then converted into a CPD-diacylglycerol through a CTP (phosphatidate cytididyltransferase. CPD-diacylglycerol can be transformed either to a L-1-phosphatidylserine or a L-1-phosphatidylglycerol-phosphate through a phosphatidylserine synthase or a phosphatidylglycerophosphate synthase respectively. The L-1-phosphatidylserine transforms into L-1-phosphatidylethanolamine through a phosphatidylserine decarboxylase, o the other hand L-1-phosphatidylglycerol-phosphate gets transformed into a L-1-phosphatidyl-glycerol through a phosphatidylglycerophosphatase. These 2 products combines produce a cardiolipin and a ethanolamine. The L-1 phosphatidyl-glycerol can also interact with cardiolipin synthase resulting in a glycerol and a cardiolipin.

## Reactions among these elements
1. Dihydroxyacetone phosphate + Hydrogen Ion + NADPH => NADP + Glycerol 3-phosphate; enzyme: glycerol-3-phosphate dehydrogenase (aerobic) (gpsA)
2. CDP-DG(15:1(9Z)/15:1(9Z)) + Glycerol 3-phosphate => PGP(15:1(9Z)/15:1(9Z)) + Hydrogen Ion + Cytidine monophosphate; enzyme: CDP-diacylglycerol--glycerol-3-phosphate 3-phosphatidyltransferase

## Proteins
Glycerol-3-phosphate dehydrogenase [NAD(P)+] (gpsA, P0A6S7); Glycerol-3-phosphate acyltransferase (plsB, P0A7A7); 1-acyl-sn-glycerol-3-phosphate acyltransferase (plsC, P26647); Phosphatidate cytidylyltransferase (cdsA, P0ABG1); CDP-diacylglycerol--serine O-phosphatidyltransferase (pssA, P23830); Phosphatidylserine decarboxylase proenzyme (psd, P0A8K1); CDP-diacylglycerol--glycerol-3-phosphate 3-phosphatidyltransferase (pgsA, P0ABF8); Phosphatidylglycerophosphatase B (pgpB, P0A924); Phosphatidylglycerophosphatase A (pgpA, P18200); Cardiolipin synthase C (clsC, P75919)

## Metabolites
Carbon dioxide; CDP-DG(15:1(9Z)/15:1(9Z)); Coenzyme A; Cytidine monophosphate; Cytidine triphosphate; DG(15:1(9Z)/15:1(9Z)/0:0); Dihydroxyacetone phosphate; Ethanolamine; Glycerol 3-phosphate; Hydrogen Ion; L-Serine; LysoPA(15:1(9Z)/0:0); NADP; NADPH; PE(15:1(9Z)/15:1(9Z)); PG(15:1(9Z)/15:1(9Z)); PGP(15:1(9Z)/15:1(9Z)); Phosphate; PS(15:1(9Z)/15:1(9Z)); Pyrophosphate; Water

## References
PMID 26443744